One subsystem of bin_35_metaspades (gzampieri/coco_paper), a genome-scale metabolic model of an organism or community that the file does not name: 4 reactions and 1 gene.
The model file names no subsystems; reactions are grouped by the subsystem or pathway that their identifiers have in BiGG, VMH, KEGG or MetaCyc, so a group may be only a fragment of its pathway.

1. Beta-glucoside kinase
   ATP + H2O + Cellobiose → ADP + D-Glucose 6-phosphate + D-Glucose + H+  (cytosol)

2. Beta-fructofuranosidase
   H2O + Alpha,alpha'-Trehalose 6-phosphate → D-Fructose + D-Glucose 6-phosphate  (cytosol)

3. Maltose 6  phosphate glucosidase, EC 3.2.1.122
   H2O + Maltose 6'-phosphate → D-Glucose 6-phosphate + D-Glucose  (cytosol)

4. Alpha glucosidase, EC 3.2.1.20
   H2O + Maltose → 2 D-Glucose  (cytosol)
   Genes: bin_35_metaspades__2_461

Subsystem: Starch and sucrose metabolism